Cell wall biosynthesis in Gemella haemolysans ATCC 10379
Subsystem of AGORA 1.03 Gemella haemolysans ATCC 10379, a genome-scale metabolic model of Gemella haemolysans ATCC 10379. It holds 69 reactions and 25 genes.

1. R07384 (CDPEAS)
   CMP + 2 H+ + Plasmenylethanolamine <=> 1-Alkenyl-2-acylglycerol + CDP-ethanolamine(1-)  (cytosol)
   Genes: g.2189.peg.1364

2. CDP-glycerol polyglycerophosphate glycerophosphotransferase (CDPGLYCGPT)
   N-Acetyl-beta-D-mannosaminyl-1,4-N-acetyl-D- glucosaminyldiphosphoundecaprenol + 45 CDPglycerol <=> 45 CMP + 45 H+ + Prenol-45n teichoic acid  (cytosol)
   Genes: unknown gene

3. D-alanine-polyphosphoribitol ligase (ALAPGPL)
   45 D-alanine + 45 ATP + Prenol-45n teichoic acid => 45 AMP + 45 H2O + 45 Diphosphate + Prenol-45n teichoic acid-alanine substituted  (cytosol)
   Genes: g.2189.peg.274 and g.2189.peg.603 and g.2189.peg.590 and g.2189.peg.112

4. Teichoic acid D-alanine substituted export (TECAAE)
   Peptidoglycan polymer (n-1 subunits) + Prenol-45n teichoic acid-alanine substituted <=> glycerol teichoic acid (n=45), linked, D-ala substituted + Undecaprenyl phosphate  (cytosol)
   Genes: unknown gene

5. UDP-N-acetylglucosamine:undecaprenylphosphate N-acetylglucosamine -1-phosphate transferase (ACGAMT)
   UDP-N-acetyl-alpha-D-glucosamine(2-) + Undecaprenyl phosphate => UMP + Undecaprenyl diphospho N-acetyl-glucosamine  (cytosol)
   Genes: unknown gene

6. Minor teichoic acid synthesis (n=30) (TECA4S)
   H2O + 30 UDP-N-acetyl-D-galactosamine(2-) + 30 UDPglucose <=> minor teichoic acid (acetylgalactosamine glucose phosphate, n=30) + 30 UDP + 30 UMP  (cytosol)
   Genes: unknown gene

7. phospho-N-acetylmuramoyl-pentapeptide-transferase (gamma-glutamate) (PAPPT2), EC 2.7.8.13
   UDP-N-acetylmuramoyl-L-alanyl-gamma-D-glutamyl-L-lysyl-D-alanyl-D-alanine + Undecaprenyl phosphate => Undecaprenyl-diphospho-N-acetylmuramoyl-L-alanyl-gamma-D-glutamyl-L-lysyl-D-alanyl-D-alanine + UMP  (cytosol)
   Genes: g.2189.peg.1364

8. UDP-N-acetylglucosamine-N-acetylmuramyl-(pentapeptide)pyrophosphoryl-undecaprenol N-acetylglucosamine transferase (UAGPT2), EC 2.4.1.227
   Undecaprenyl-diphospho-N-acetylmuramoyl-L-alanyl-gamma-D-glutamyl-L-lysyl-D-alanyl-D-alanine + UDP-N-acetyl-alpha-D-glucosamine(2-) => H+ + Undecaprenyl-diphospho-N-acetylmuramoyl-(N-acetylglucosamine)-L-alanyl-gamma-D-glutamyl-L-lysyl-D-alanyl-D-alanine + UDP  (cytosol)
   Genes: g.2189.peg.6

9. glutamine synthetase (uaaGgla) (GLNSP2), EC 6.3.1.2, 6.3.5.-
   ATP + Ammonium + Undecaprenyl-diphospho-N-acetylmuramoyl-(N-acetylglucosamine)-L-alanyl-gamma-D-glutamyl-L-lysyl-D-alanyl-D-alanine => ADP + H+ + phosphate + Undecaprenyl-diphospho-N-acetylmuramoyl-(N-acetylglucosamine)-L-alanyl-D-isoglutaminyl-L-lysyl-D-alanyl-D-alanine  (cytosol)
   Genes: g.2189.peg.1631

10. phospho-N-acetylmuramoyl-pentapeptide-transferase (meso-2,6-diaminopimelate) (PAPPT3), EC 2.7.8.13
   Undecaprenyl phosphate + UDP-N-acetylmuramoyl-L-alanyl-D-glutamyl-meso-2,6-diaminopimeloyl-D-alanyl-D-alanine => Undecaprenyl-diphospho-N-acetylmuramoyl-L-alanyl-D-glutamyl-meso-2,6-diaminopimeloyl-D-alanyl-D-alanine + UMP  (cytosol)
   Genes: g.2189.peg.1364

11. UDP-N-acetylglucosamine-N-acetylmuramyl-(pentapeptide)pyrophosphoryl-undecaprenol N-acetylglucosamine transferase (UAGPT3), EC 2.4.1.227
   UDP-N-acetyl-alpha-D-glucosamine(2-) + Undecaprenyl-diphospho-N-acetylmuramoyl-L-alanyl-D-glutamyl-meso-2,6-diaminopimeloyl-D-alanyl-D-alanine => H+ + Undecaprenyl-diphospho-N-acetylmuramoyl-(N-acetylglucosamine)-L-ala-D-glu-meso-2,6-diaminopimeloyl-D-ala-D-ala + UDP  (cytosol)
   Genes: g.2189.peg.6

12. glutamine synthetase (uaagmda) (GLNSP3), EC 6.3.1.2
   ATP + Ammonium + Undecaprenyl-diphospho-N-acetylmuramoyl-(N-acetylglucosamine)-L-ala-D-glu-meso-2,6-diaminopimeloyl-D-ala-D-ala => ADP + H+ + phosphate + Undecaprenyl-diphospho-N-acetylmuramoyl-(N-acetylglucosamine)-L-alanyl-D-glutaminyl-meso-2,6-diaminopimeloyl-D-alanyl-D-alanine  (cytosol)
   Genes: g.2189.peg.1631

13. Peptidoglycan subunit synthesis (PEPGLY)
   Peptidoglycan polymer (n-1 subunits) + H+ + Undecaprenyl-diphospho-N-acetylmuramoyl-(N-acetylglucosamine)-L-ala-D-glu-meso-2,6-diaminopimeloyl-D-ala-D-ala => Peptidoglycan polymer (n subunits) + CO2 + Undecaprenyl diphosphate  (cytosol)
   Genes: g.2189.peg.1365 or g.2189.peg.576 or g.2189.peg.965

14. undecaprenyl-diphosphatase (UDCPDP)
   H2O + Undecaprenyl diphosphate => H+ + phosphate + Undecaprenyl phosphate  (cytosol)
   Genes: unknown gene

15. Teichoic acid glucose substituted export (TECAGE)
   Peptidoglycan polymer (n-1 subunits) + Prenol-45n teichoic acid-glucose substituted <=> glycerol teichoic acid (n=45), linked, glucose substituted + Undecaprenyl phosphate  (cytosol)
   Genes: unknown gene

16. Teichoic acid unsubstituted export (TECAUE)
   Peptidoglycan polymer (n-1 subunits) + Prenol-45n teichoic acid <=> glycerol teichoic acid (n=45), linked, unsubstituted + Undecaprenyl phosphate  (cytosol)
   Genes: unknown gene

17. Polyglycerol-phosphate alpha-glucosyltransferase (PGPGT)
   Prenol-45n teichoic acid + 45 UDPglucose <=> 45 H+ + Prenol-45n teichoic acid-glucose substituted + 45 UDP  (cytosol)
   Genes: g.2189.peg.1405

18. Ethanolamine ammonia-lyase (ETHAAL), EC 4.3.1.7
   Ethanolamine => acetaldehyde + Ammonium  (cytosol)
   Genes: g.2189.peg.114

19. glucosamine-1-phosphate N-acetyltransferase (G1PACT), EC 2.3.1.157, 2.3.1.4
   Acetyl-CoA + D-Glucosamine 1-phosphate => N-Acetyl-D-glucosamine 1-phosphate + CoA + H+  (cytosol)
   Genes: 546270.5.peg.1137

20. glutamine synthetase (uaaAgld) (GLNSP1), EC 6.3.1.2
   ATP + Ammonium + Undecaprenyl-diphospho-N-acetylmuramoyl-(N-acetylglucosamine)-L-alanyl-D-glutamyl-L-lysyl-D-alanyl-D-alanine => ADP + H+ + phosphate + Undecaprenyl-diphospho-N-acetylmuramoyl-(N-acetylglucosamine)-L-alanyl-D-glutaminyl-L-lysyl-D-alanyl-D-alanine  (cytosol)
   Genes: g.2189.peg.1631

21. Hexadecanoyl(palmitoyl)-glycerol-3-phosphate O-acyltransferase (HDG3PACT)
   Glycerol 3-phosphate + fa6coa,Iso-C16:0 CoA Isohexadecanoyl-CoA <=> 1-hexadecanoyl-sn-glycerol 3-phosphate + CoA  (cytosol)
   Genes: g.2189.peg.673 and g.2189.peg.154

22. isoheptadecanoyl-UDP-glucosyltransferase (monoglucosyl) (IHDUDPMG)
   1,2-Diisoheptadecanoyl-sn-glycerol + UDPglucose <=> H+ + Monoglucosyl-1,2 diisoheptadecanoylglycerol + UDP  (cytosol)
   Genes: g.2189.peg.790

23. isoheptadecanoyl-UDP-glucosyltransferase (diglucosyl) (IHDUDPG)
   Monoglucosyl-1,2 diisoheptadecanoylglycerol + UDPglucose <=> Diglucosyl-1,2 diisoheptadecanoylglycerol + H+ + UDP  (cytosol)
   Genes: g.2189.peg.790

24. isoheptadecanoyl-lipoteichoic acid synthesis (n=24), linked, unsubstituted (TECA1SI17)
   24 CDPglycerol + Diglucosyl-1,2 diisoheptadecanoylglycerol <=> 24 CMP + 24 H+ + Isoheptadecanoyllipoteichoic acid (n=24), linked, unsubstituted  (cytosol)
   Genes: unknown gene

25. Isoheptadecanoyl-lipoteichoic acid synthesis n=24 linked glucose substituted (TECA2SI17)
   Isoheptadecanoyllipoteichoic acid (n=24), linked, unsubstituted + 24 UDPglucose <=> 24 H+ + Isoheptadecanoyllipoteichoic acid (n=24), linked, glucose substituted + 24 UDP  (cytosol)
   Genes: g.2189.peg.1405

26. Isoheptadecanoyl-lipoteichoic acid synthesis n=24 unlinked D-alanine substituted (TECA3SI17)
   24 D-alanine + 24 ATP + Isoheptadecanoyllipoteichoic acid (n=24), linked, unsubstituted => 24 AMP + 24 H2O + Isoheptadecanoyllipoteichoic acid (n=24), linked, D-alanine substituted + 24 Diphosphate  (cytosol)
   Genes: g.2189.peg.112

27. isoheptadecanoyl-lipoteichoic acid synthesis (n=24), linked, N-acetylglucosamine substituted (TECA5SI17)
   Isoheptadecanoyllipoteichoic acid (n=24), linked, unsubstituted + 24 UDP-N-acetyl-alpha-D-glucosamine(2-) <=> 24 H+ + Isoheptadecanoyllipoteichoic acid (n=24), linked, N-acetyl-D-glucosamine + 24 UDP  (cytosol)
   Genes: unknown gene

28. isopentadecanoyl-UDP-glucosyltransferase (monoglucosyl) (IPDUDPMG)
   1,2-Diisopentadecanoyl-sn-glycerol + UDPglucose <=> H+ + Monoglucosyl-1,2 diisopentadecanoylglycerol + UDP  (cytosol)
   Genes: g.2189.peg.790

29. isopentadecanoyl-UDP-glucosyltransferase (diglucosyl) (IPDUDPG)
   Monoglucosyl-1,2 diisopentadecanoylglycerol + UDPglucose <=> Diglucosyl-1,2 diisopentadecanoylglycerol + H+ + UDP  (cytosol)
   Genes: g.2189.peg.790

30. isotetradecanoyl-UDP-glucosyltransferase (monoglucosyl) (ITDUDPMG)
   1,2-Diisotetradecanoyl-sn-glycerol + UDPglucose <=> H+ + Monoglucosyl-1,2 diisotetradecanoylglycerol + UDP  (cytosol)
   Genes: g.2189.peg.790

31. isotetradecanoyl-UDP-glucosyltransferase (diglucosyl) (ITDUDPG)
   Monoglucosyl-1,2 diisotetradecanoylglycerol + UDPglucose <=> Diglucosyl-1,2 diisotetradecanoylglycerol + H+ + UDP  (cytosol)
   Genes: g.2189.peg.790

32. isohexadecanoyl-UDP-glucosyltransferase (monoglucosyl) (IXDUDPMG)
   1,2-Diisohexadecanoyl-sn-glycerol + UDPglucose <=> H+ + Monoglucosyl-1,2 diisohexadecanoylglycerol + UDP  (cytosol)
   Genes: g.2189.peg.790

33. isohexadecanoyl-UDP-glucosyltransferase (diglucosyl) (IXDUDPG)
   Monoglucosyl-1,2 diisohexadecanoylglycerol + UDPglucose <=> Diglucosyl-1,2 diisohexadecanoylglycerol + H+ + UDP  (cytosol)
   Genes: g.2189.peg.790

34. Myristoyl-UDP-glucosyltransferase monoglucosyl (MUDPMGT)
   1,2-Diacyl-sn-glycerol (ditetradecanoyl, n-C14:0) + UDPglucose <=> H+ + Monoglucosyl-1,2 dimyristoylglycerol + UDP  (cytosol)
   Genes: g.2189.peg.790

35. Myristoyl-UDP-glucosyltransferase diglucosyl (MUDPDGT)
   Monoglucosyl-1,2 dimyristoylglycerol + UDPglucose <=> Diglucosyl-1,2 dimyristoylglycerol + H+ + UDP  (cytosol)
   Genes: g.2189.peg.790

36. phosphoglucosamine mutase (PGAMT), EC 5.4.2.10
   D-Glucosamine 1-phosphate <=> D-Glucosamine 6-phosphate  (cytosol)
   Genes: 546270.5.peg.434

37. Palmitoyl-UDP-glucosyltransferase monoglucosyl (PUDPMGT)
   1,2-Diacyl-sn-glycerol (dihexadecanoyl, n-C16:0) + UDPglucose <=> H+ + Monoglucosyl-1,2 dipalmitoylglycerol + UDP  (cytosol)
   Genes: g.2189.peg.790

38. Palmitoyl-UDP-glucosyltransferase diglucosyl (PUDPDGT)
   Monoglucosyl-1,2 dipalmitoylglycerol + UDPglucose <=> Diglucosyl-1,2 dipalmitoylglycerol + H+ + UDP  (cytosol)
   Genes: g.2189.peg.790

39. Stearoyl-glycerol-3-phosphate O-acyltransferase (SGAT)
   Glycerol 3-phosphate + Stearoyl-CoA (n-C18:0CoA) => 1-octadecanoyl-sn-glycerol 3-phosphate + CoA  (cytosol)
   Genes: g.2189.peg.154 and g.2189.peg.673

40. Stearoyl-UDP-glucosyltransferase monoglucosyl (SUDPMGT)
   1,2-Diacyl-sn-glycerol (dioctadecanoyl, n-C18:0) + UDPglucose => H+ + Monoglucosyl-1,2 distearoylglycerol + UDP  (cytosol)
   Genes: g.2189.peg.790

41. Stearoyl-UDP-glucosyltransferase diglucosyl (SUDPDGT)
   Monoglucosyl-1,2 distearoylglycerol + UDPglucose => Diglucosyl-1,2 distearoylglycerol + H+ + UDP  (cytosol)
   Genes: g.2189.peg.790

42. stearoyl-lipoteichoic acid synthesis (n=24), linked, unsubstituted (TECA1S180)
   24 CDPglycerol + Diglucosyl-1,2 distearoylglycerol <=> 24 CMP + 24 H+ + Stearoyllipoteichoic acid (n=24), linked, unsubstituted  (cytosol)
   Genes: unknown gene

43. Stearoyl-lipoteichoic acsd synthesis n=24 linked glucose substituted (TECA2S180)
   Stearoyllipoteichoic acid (n=24), linked, unsubstituted + 24 UDPglucose <=> 24 H+ + Stearoyllipoteichoic acid (n=24), linked, glucose substituted + 24 UDP  (cytosol)
   Genes: g.2189.peg.1405

44. Stearoyl-lipoteichoic acid synthesis n=24 unlinked D-alanine substituted (TECA3S180)
   24 D-alanine + 24 ATP + Stearoyllipoteichoic acid (n=24), linked, unsubstituted => 24 AMP + 24 H2O + 24 Diphosphate + Stearoyllipoteichoic acid (n=24), linked, D-alanine substituted  (cytosol)
   Genes: g.2189.peg.112

45. stearoyl-lipoteichoic acid synthesis (n=24), linked, N-acetylglucosamine substituted (TECA5S180)
   Stearoyllipoteichoic acid (n=24), linked, unsubstituted + 24 UDP-N-acetyl-alpha-D-glucosamine(2-) <=> 24 H+ + Stearoyllipoteichoic acid (n=24), linked, N-acetyl-D-glucosamine + 24 UDP  (cytosol)
   Genes: unknown gene

46. Tetradecanoyl-CoA(myristoyl)-glycerol-3-phosphate O-acyltransferase (TDG3PACT)
   Glycerol 3-phosphate + Tetradecanoyl-CoA (n-C14:0CoA) <=> 1-tetradecanoyl-sn-glycerol 3-phosphate + CoA  (cytosol)
   Genes: g.2189.peg.154 and g.2189.peg.673

47. DTDP-4-Dehydrorhamnose 3, 5-Epimerase (TDPDRE), EC 5.1.3.13
   dTDP-4-dehydro-6-deoxy-alpha-D-glucose(2-) => dTDP-4-dehydro-6-deoxy-L-mannose(2-)  (cytosol)
   Genes: g.2189.peg.1421 or g.2189.peg.134

48. anteisoheptadecanoyl-lipoteichoic acid synthesis (n=24), linked, unsubstituted (TECA1SAI17)
   24 CDPglycerol + Diglucosyl-1,2 dianteisoheptadecanoylglycerol <=> Anteisoheptadecanoyllipoteichoic acid (n=24), linked, unsubstituted + 24 CMP + 24 H+  (cytosol)
   Genes: unknown gene

49. Anteisoheptadecanoyl-lipoteichoic acid synthesis n=24 linked glucose substituted (TECA2SAI17)
   Anteisoheptadecanoyllipoteichoic acid (n=24), linked, unsubstituted + 24 UDPglucose <=> Anteisoheptadecanoyllipoteichoic acid (n=24), linked, glucose substituted + 24 H+ + 24 UDP  (cytosol)
   Genes: g.2189.peg.1405

50. Anteisoheptadecanoyl-lipoteichoic acid synthesis n=24 unlinked D-alanine substituted (TECA3SAI17)
   Anteisoheptadecanoyllipoteichoic acid (n=24), linked, unsubstituted + 24 D-alanine + 24 ATP => Anteisoheptadecanoyllipoteichoic acid (n=24), linked, D-alanine substituted + 24 AMP + 24 H2O + 24 Diphosphate  (cytosol)
   Genes: g.2189.peg.112

51. anteisoheptadecanoyl-lipoteichoic acid synthesis (n=24), linked, N-acetylglucosamine substituted (TECA5SAI17)
   Anteisoheptadecanoyllipoteichoic acid (n=24), linked, unsubstituted + 24 UDP-N-acetyl-alpha-D-glucosamine(2-) <=> Anteisoheptadecanoyllipoteichoic acid (n=24), linked, N-acetyl-D-glucosamine + 24 H+ + 24 UDP  (cytosol)
   Genes: unknown gene

52. Myristoyl-lipoteichoic acid synthesis n=24 linked glucose substituted (TECA2S140)
   Myristoyllipoteichoic acid (n=24), linked, unsubstituted + 24 UDPglucose <=> 24 H+ + Myristoyllipoteichoic acid (n=24), linked, glucose substituted + 24 UDP  (cytosol)
   Genes: g.2189.peg.1405

53. Palmitoyl-lipoteichoic acid synthesis n=24 linked glucose substituted (TECA2S160)
   Palmitoyllipoteichoic acid (n=24), linked, unsubstituted + 24 UDPglucose <=> 24 H+ + Palmitoyllipoteichoic acid (n=24), linked, glucose substituted + 24 UDP  (cytosol)
   Genes: g.2189.peg.1405

54. Anteisopentadecanoyl-lipoteichoic acid synthesis n=24 linked glucose substituted (TECA2SAI15)
   Anteisopentadecanoyllipoteichoic acid (n=24), linked, unsubstituted + 24 UDPglucose <=> Anteisopentadecanoyllipoteichoic acid (n=24), linked, glucose substituted + 24 H+ + 24 UDP  (cytosol)
   Genes: g.2189.peg.1405

55. Isotetradecanoyl-lipoteichoic acid synthesis n=24 linked glucose substituted (TECA2SI14)
   Isotetradecanoyllipoteichoic acid (n=24), linked, unsubstituted + 24 UDPglucose <=> 24 H+ + Isotetradecanoyllipoteichoic acid (n=24), linked, glucose substituted + 24 UDP  (cytosol)
   Genes: g.2189.peg.1405

56. Isopentadecanoyl-lipoteichoic acid synthesis n=24 linked glucose substituted (TECA2SI15)
   Isopentadecanoyllipoteichoic acid (n=24), linked, unsubstituted + 24 UDPglucose <=> 24 H+ + Isopentadecanoyllipoteichoic acid (n=24), linked, glucose substituted + 24 UDP  (cytosol)
   Genes: g.2189.peg.1405

57. Isohexadecanoyl-lipoteichoic acid synthesis n=24 linked glucose substituted (TECA2SI16)
   Isohexadecanoyllipoteichoic acid (n=24), linked, unsubstituted + 24 UDPglucose <=> 24 H+ + Isohexadecanoyllipoteichoic acid (n=24), linked, glucose substituted + 24 UDP  (cytosol)
   Genes: g.2189.peg.1405

58. Myristoyl-lipoteichoic acid synthesis n=24 unlinked D-alanine substituted (TECA3S140)
   24 D-alanine + 24 ATP + Myristoyllipoteichoic acid (n=24), linked, unsubstituted => 24 AMP + 24 H2O + Myristoyllipoteichoic acid (n=24), linked, D-alanine substituted + 24 Diphosphate  (cytosol)
   Genes: g.2189.peg.112

59. Palmitoyl-lipoteichoic acid synthesis n=24 unlinked D-alanine substituted (TECA3S160)
   24 D-alanine + 24 ATP + Palmitoyllipoteichoic acid (n=24), linked, unsubstituted => 24 AMP + 24 H2O + Palmitoyllipoteichoic acid (n=24), linked, D-alanine substituted + 24 Diphosphate  (cytosol)
   Genes: g.2189.peg.112

60. Anteisopentadecanoyl-lipoteichoic acid synthesis n=24 unlinked D-alanine substituted (TECA3SAI15)
   Anteisopentadecanoyllipoteichoic acid (n=24), linked, unsubstituted + 24 D-alanine + 24 ATP => Anteisopentadecanoyllipoteichoic acid (n=24), linked, D-alanine substituted + 24 AMP + 24 H2O + 24 Diphosphate  (cytosol)
   Genes: g.2189.peg.112

61. Isotetradecanoyl-lipoteichoic acid synthesis n=24 unlinked D-alanine substituted (TECA3SI14)
   24 D-alanine + 24 ATP + Isotetradecanoyllipoteichoic acid (n=24), linked, unsubstituted => 24 AMP + 24 H2O + Isotetradecanoyllipoteichoic acid (n=24), linked, D-alanine substituted + 24 Diphosphate  (cytosol)
   Genes: g.2189.peg.112

62. Isopentadecanoyl-lipoteichoic acid synthesis n=24 unlinked D-alanine substituted (TECA3SI15)
   24 D-alanine + 24 ATP + Isopentadecanoyllipoteichoic acid (n=24), linked, unsubstituted => 24 AMP + 24 H2O + Isopentadecanoyllipoteichoic acid (n=24), linked, D-alanine substituted + 24 Diphosphate  (cytosol)
   Genes: g.2189.peg.112

63. Isohexadecanoyl-lipoteichoic acid synthesis n=24 unlinked D-alanine substituted (TECA3SI16)
   24 D-alanine + 24 ATP + Isohexadecanoyllipoteichoic acid (n=24), linked, unsubstituted => 24 AMP + 24 H2O + Isohexadecanoyllipoteichoic acid (n=24), linked, D-alanine substituted + 24 Diphosphate  (cytosol)
   Genes: g.2189.peg.112

64. UDP-N-acetylenolpyruvoylglucosamine reductase (UAPGR), EC 1.3.1.98
   H+ + NADPH + UDP-N-acetyl-3-O-(1-carboxyvinyl)-D-glucosamine => NADP+ + UDP-N-acetylmuramate  (cytosol)
   Genes: g.2189.peg.998

65. UDP-N-acetylmuramoyl-L-alanine synthetase (UAMAS), EC 6.3.2.8
   L-alanine + ATP + UDP-N-acetylmuramate => ADP + H+ + phosphate + UDP-N-acetylmuramoyl-L-alanine  (cytosol)
   Genes: g.2189.peg.1058

66. UDP-N-acetylmuramoyl-L-alanyl-D-glutamate synthetase (UAMAGS), EC 6.3.2.9
   ATP + D-Glutamate + UDP-N-acetylmuramoyl-L-alanine => ADP + H+ + phosphate + UDP-N-acetylmuramoyl-L-alanyl-D-glutamate  (cytosol)
   Genes: g.2189.peg.1449

67. UDP-N-acetylmuramoyl-L-alanyl-D-glutamyl-meso-2,6-diaminopimelate synthetase (UAAGDS), EC 6.3.2.13
   meso-2,6-Diaminoheptanedioate + ATP + UDP-N-acetylmuramoyl-L-alanyl-D-glutamate => ADP + H+ + phosphate + UDP-N-acetylmuramoyl-L-alanyl-D-gamma-glutamyl-meso-2,6-diaminopimelate  (cytosol)
   Genes: g.2189.peg.385

68. UDP-N-acetylmuramoyl-L-alanyl-D-glutamyl-meso-2,6-diaminopimeloyl-D-alanyl-D-alanine synthetase (UGMDDS), EC 6.3.2.10
   D-Alanyl-D-alanine + ATP + UDP-N-acetylmuramoyl-L-alanyl-D-gamma-glutamyl-meso-2,6-diaminopimelate => ADP + H+ + phosphate + UDP-N-acetylmuramoyl-L-alanyl-D-glutamyl-meso-2,6-diaminopimeloyl-D-alanyl-D-alanine  (cytosol)
   Genes: g.2189.peg.549

69. Undecaprenyl diphosphate synthase (UDCPDPS), EC 2.5.1, 2.5.1.31, 2.5.1.
   Farnesyl diphosphate + 8 Isopentenyl diphosphate => 8 Diphosphate + Undecaprenyl diphosphate  (cytosol)
   Genes: g.2189.peg.342